Metabolic pathways - Cercospora beticola (part 6 of 10)
KEGG pathway cbet01100
Organism: Cercospora beticola (Eukaryotes > Fungi > Ascomycetes > Dothideomycetes)
Genes are placed on KEGG's reference pathway by orthology. The organism may not use every step.

## Further reactions
- 4alpha-Methyl-5alpha-ergosta-8,14,24(28)-trien-3beta-ol <=> 4alpha-Methylfecosterol. 4alpha-Methyl-5alpha-ergosta-8,14,24(28)-trien-3beta-ol + NADPH + H+ <=> 4alpha-Methylfecosterol + NADP+ (R07483, EC 1.3.1.70). Catalysed by Delta14-sterol reductase: CB0940_01327.
- 4alpha-Methylfecosterol <=> 24-Methylenelophenol (R07484, EC 5.3.3.5). Catalysed by cholestenol Delta-isomerase: CB0940_03441.
- Delta7-Avenasterol <=> 5-Dehydroavenasterol. Delta7-Avenasterol + 2 Ferrocytochrome b5 + Oxygen + 2 H+ <=> 5-Dehydroavenasterol + 2 Ferricytochrome b5 + 2 H2O (R07486, EC 1.14.19.20). Catalysed by Delta7-sterol 5-desaturase: CB0940_09933.
- 5-Dehydroavenasterol <=> Isofucosterol (R07487, EC 1.3.1.21). Catalysed by 7-dehydrocholesterol reductase: CB0940_11579.
- 5-Dehydroepisterol <=> 24-Methylenecholesterol (R07492, EC 1.3.1.21). Catalysed by 7-dehydrocholesterol reductase: CB0940_11579.
- 3-Oxopropanoate <=> 3-Hydroxypropanoate. 3-Hydroxypropanoate + NADP+ <=> 3-Oxopropanoate + NADPH + H+ (R09289, EC 1.1.1.-). Catalysed by 3-hydroxy acid dehydrogenase / malonic semialdehyde reductase: CB0940_07107.
- (3S)-Citramalyl-CoA <=> Acetyl-CoA + Pyruvate (R00237, EC 4.1.3.25). Catalysed by (S)-citramalyl-CoA lyase: CB0940_04360.
- OPC8-CoA <=> trans-2-Enoyl-OPC8-CoA. OPC8-CoA + FAD <=> trans-2-Enoyl-OPC8-CoA + FADH2 (R07888, EC 1.3.3.6). Catalysed by acyl-CoA oxidase: CB0940_01628, CB0940_04877.
- 3-Oxo-OPC8-CoA <=> OPC6-CoA. OPC6-CoA + Acetyl-CoA <=> CoA + 3-Oxo-OPC8-CoA (R07891, EC 2.3.1.16). Catalysed by acetyl-CoA acyltransferase 1: CB0940_03290, CB0940_06110, CB0940_07986.
- OPC6-CoA <=> trans-2-Enoyl-OPC6-CoA. OPC6-CoA + FAD <=> trans-2-Enoyl-OPC6-CoA + FADH2 (R07892, EC 1.3.3.6). Catalysed by acyl-CoA oxidase: CB0940_01628, CB0940_04877.
- 3-Oxo-OPC6-CoA <=> OPC4-CoA. OPC4-CoA + Acetyl-CoA <=> CoA + 3-Oxo-OPC6-CoA (R07895, EC 2.3.1.16). Catalysed by acetyl-CoA acyltransferase 1: CB0940_03290, CB0940_06110, CB0940_07986.
- OPC4-CoA <=> trans-2-Enoyl-OPC4-CoA. OPC4-CoA + FAD <=> trans-2-Enoyl-OPC4-CoA + FADH2 (R07896, EC 1.3.3.6). Catalysed by acyl-CoA oxidase: CB0940_01628, CB0940_04877.
- 3-Oxo-OPC4-CoA <=> (+)-7-Isojasmonic acid CoA. (+)-7-Isojasmonic acid CoA + Acetyl-CoA <=> CoA + 3-Oxo-OPC4-CoA (R07899, EC 2.3.1.16). Catalysed by acetyl-CoA acyltransferase 1: CB0940_03290, CB0940_06110, CB0940_07986.
- L-Phenylalanine <=> trans-Cinnamate. L-Phenylalanine <=> trans-Cinnamate + Ammonia (R00697, EC 4.3.1.24). Catalysed by phenylalanine ammonia-lyase: CB0940_00840.
- 4-Coumarate <=> p-Coumaroyl-CoA. ATP + 4-Coumarate + CoA <=> AMP + Diphosphate + p-Coumaroyl-CoA (R01616, EC 6.2.1.12). Catalysed by 4-coumarate--CoA ligase: CB0940_00188, CB0940_00326, CB0940_01166, CB0940_02855, CB0940_10820.
- Citrate <=> Acetyl-CoA. ATP + Citrate + CoA <=> ADP + Orthophosphate + Acetyl-CoA + Oxaloacetate (R00352, EC 2.3.3.8). Catalysed by ATP citrate (pro-S)-lyase: CB0940_07083, CB0940_07084.
- 2-Oxoglutarate <=> L-Glutamate. L-Glutamate + NADP+ + H2O <=> 2-Oxoglutarate + Ammonia + NADPH + H+ (R00248, EC 1.4.1.4). Catalysed by glutamate dehydrogenase (NADP+): CB0940_05186.
- D-Erythrose 4-phosphate + Glycerone phosphate <=> Sedoheptulose 1,7-bisphosphate. Sedoheptulose 1,7-bisphosphate <=> Glycerone phosphate + D-Erythrose 4-phosphate (R01829, EC 4.1.2.13). Catalysed by fructose-bisphosphate aldolase, class II: CB0940_01333, CB0940_03374, CB0940_08327.
- ent-Kaurene <=> Kaur-16-en-18-ol. ent-Kaurene + [Reduced NADPH---hemoprotein reductase] + Oxygen <=> Kaur-16-en-18-ol + [Oxidized NADPH---hemoprotein reductase] + H2O (R06291, EC 1.14.14.86). Catalysed by ent-kaurene oxidase: CB0940_09969.
- Kaur-16-en-18-ol <=> Kaur-16-en-18-al. Kaur-16-en-18-ol + [Reduced NADPH---hemoprotein reductase] + Oxygen <=> Kaur-16-en-18-al + [Oxidized NADPH---hemoprotein reductase] + 2 H2O (R06292, EC 1.14.14.86). Catalysed by ent-kaurene oxidase: CB0940_09969.
- Kaur-16-en-18-al <=> Kaur-16-en-18-oic acid. Kaur-16-en-18-al + [Reduced NADPH---hemoprotein reductase] + Oxygen <=> Kaur-16-en-18-oic acid + [Oxidized NADPH---hemoprotein reductase] + H2O (R06293, EC 1.14.14.86). Catalysed by ent-kaurene oxidase: CB0940_09969.
- Dolichyl phosphate D-mannose + [Protein]-L-serine <=> (Man)1 (Ser/Thr)1. Dolichyl phosphate D-mannose + [Protein]-L-serine <=> Dolichyl phosphate + G13027 (R07620, EC 2.4.1.109). Catalysed by dolichyl-phosphate-mannose-protein mannosyltransferase: CB0940_00493, CB0940_02586, CB0940_05425.
- 5-Oxopentanoate <=> Glutarate. 5-Oxopentanoate + NAD+ + H2O <=> Glutarate + NADH + H+ (R02401, EC 1.2.1.20). Catalysed by succinate-semialdehyde dehydrogenase / glutarate-semialdehyde dehydrogenase: CB0940_01572, CB0940_08699, CB0940_11024.
- Glutaryl-CoA <=> Crotonoyl-CoA. Glutaryl-CoA + Electron-transferring flavoprotein <=> Crotonoyl-CoA + Reduced electron-transferring flavoprotein + CO2 (R02488, EC 1.3.8.6). Catalysed by glutaryl-CoA dehydrogenase: CB0940_10289.
- D-Glycerate <=> 2-Phospho-D-glycerate. D-Glycerate + ATP <=> 2-Phospho-D-glycerate + ADP (R08572, EC 2.7.1.165). Catalysed by glycerate 2-kinase: CB0940_07749.
- L-Glutamate <=> L-Glutamyl-tRNA(Glu). tRNA(Glu) + L-Glutamate + ATP <=> L-Glutamyl-tRNA(Glu) + Diphosphate + AMP (R05578, EC 6.1.1.17). Catalysed by glutamyl-tRNA synthetase: CB0940_03207, CB0940_09425.
- Malonyl-[acp] methyl ester <=> 3-Ketoglutaryl-[acp] methyl ester. Malonyl-[acp] methyl ester + Malonyl-[acyl-carrier protein] <=> 3-Ketoglutaryl-[acp] methyl ester + CO2 + Acyl-carrier protein (R10115, EC 2.3.1.179). Catalysed by 3-oxoacyl-[acyl-carrier-protein] synthase II: CB0940_08472.
- 3-Ketoglutaryl-[acp] methyl ester <=> 3-Hydroxyglutaryl-[acp] methyl ester. 3-Ketoglutaryl-[acp] methyl ester + NADPH + H+ <=> 3-Hydroxyglutaryl-[acp] methyl ester + NADP+ (R10116, EC 1.1.1.100). Catalysed by 3-oxoacyl-[acyl-carrier protein] reductase: CB0940_02284, CB0940_02822, CB0940_06320, CB0940_06647, CB0940_08000, CB0940_08115.
- Glutaryl-[acp] methyl ester <=> 3-Ketopimeloyl-[acp] methyl ester. Glutaryl-[acp] methyl ester + Malonyl-[acyl-carrier protein] <=> 3-Ketopimeloyl-[acp] methyl ester + CO2 + Acyl-carrier protein (R10119, EC 2.3.1.179). Catalysed by 3-oxoacyl-[acyl-carrier-protein] synthase II: CB0940_08472.
- 3-Ketopimeloyl-[acp] methyl ester <=> 3-Hydroxypimeloyl-[acp] methyl ester. 3-Ketopimeloyl-[acp] methyl ester + NADPH + H+ <=> 3-Hydroxypimeloyl-[acp] methyl ester + NADP+ (R10120, EC 1.1.1.100). Catalysed by 3-oxoacyl-[acyl-carrier protein] reductase: CB0940_02284, CB0940_02822, CB0940_06320, CB0940_06647, CB0940_08000, CB0940_08115.
- L-Aspartate 4-semialdehyde <=> (2S,4S)-4-Hydroxy-2,3,4,5-tetrahydrodipicolinate. L-Aspartate 4-semialdehyde + Pyruvate <=> (2S,4S)-4-Hydroxy-2,3,4,5-tetrahydrodipicolinate + H2O (R10147, EC 4.3.3.7). Catalysed by 4-hydroxy-tetrahydrodipicolinate synthase: CB0940_03563.
- (GlcNAc)4 (Man)3 (Asn)1 <=> (GlcNAc)5 (Man)3 (Asn)1. UDP-N-acetyl-D-glucosamine + G00015 <=> UDP + G00019 (R05986, EC 2.4.1.144). Catalysed by beta-1,4-mannosyl-glycoprotein beta-1,4-N-acetylglucosaminyltransferase: CB0940_05440, CB0940_06779.
- 5-Carboxy-2-pentenoyl-CoA <=> (3S)-3-Hydroxyadipyl-CoA. 5-Carboxy-2-pentenoyl-CoA + H2O <=> (3S)-3-Hydroxyadipyl-CoA (R06942, EC 4.2.1.17). Catalysed by enoyl-CoA hydratase: CB0940_06042.
- (3S)-3-Hydroxyadipyl-CoA <=> 3-Oxoadipyl-CoA. (3S)-3-Hydroxyadipyl-CoA + NAD+ <=> 3-Oxoadipyl-CoA + NADH + H+ (R06941, EC 1.1.1.157, 1.1.1.35). Catalysed by 3-hydroxyacyl-CoA dehydrogenase: CB0940_05113; 3-hydroxybutyryl-CoA dehydrogenase: CB0940_06518.
- Oxaloacetate + Propanoyl-CoA <=> 2-Methylcitrate. 2-Methylcitrate + CoA <=> Propanoyl-CoA + Oxaloacetate + H2O (R00931, EC 2.3.3.5). Catalysed by 2-methylcitrate synthase: CB0940_01149.
- 2-Methylcitrate <=> (Z)-But-2-ene-1,2,3-tricarboxylate. 2-Methylcitrate <=> (Z)-But-2-ene-1,2,3-tricarboxylate + H2O (R04424, EC 4.2.1.79). Catalysed by 2-methylcitrate dehydratase: CB0940_01570.
- (2S,3R)-3-Hydroxybutane-1,2,3-tricarboxylate <=> Succinate. (2S,3R)-3-Hydroxybutane-1,2,3-tricarboxylate <=> Pyruvate + Succinate (R00409, EC 4.1.3.30). Catalysed by isocitrate/methylisocitrate lyase: CB0940_01150, CB0940_11736.
- D-Fructose 6-phosphate <=> D-Mannose 6-phosphate. D-Mannose 6-phosphate <=> D-Fructose 6-phosphate (R00772, EC 5.3.1.8). Catalysed by mannose-6-phosphate isomerase: CB0940_01083, CB0940_01961.
- Oxaloacetate <=> L-Aspartate. L-Aspartate + 2-Oxoglutarate <=> Oxaloacetate + L-Glutamate (R00355, EC 2.6.1.1). Catalysed by aspartate aminotransferase, cytoplasmic: CB0940_04365, CB0940_11836, CB0940_11998; aspartate aminotransferase, mitochondrial: CB0940_00310.
- Pyruvate <=> L-Alanine. L-Alanine + 2-Oxoglutarate <=> Pyruvate + L-Glutamate (R00258, EC 2.6.1.2). Catalysed by alanine transaminase: CB0940_01441.
- N-Acetyl-L-citrulline <=> L-Citrulline. N-Acetyl-L-citrulline + H2O <=> Acetate + L-Citrulline (R09107, EC 3.5.1.16). Catalysed by acetylornithine deacetylase: CB0940_11378.
- Acetate <=> Acetyl phosphate. ATP + Acetate <=> ADP + Acetyl phosphate (R00315, EC 2.7.2.1). Catalysed by acetate kinase: CB0940_08424.
- Acetate <=> Acetyl-CoA. ATP + Acetate + CoA <=> AMP + Diphosphate + Acetyl-CoA (R00235, EC 6.2.1.1). Catalysed by acetyl-CoA synthetase: CB0940_00307, CB0940_08420.
- L-Gulonate <=> L-Gulono-1,4-lactone. L-Gulono-1,4-lactone + H2O <=> L-Gulonate (R02933, EC 3.1.1.17). Catalysed by gluconolactonase: CB0940_02562, CB0940_10083.
- 2-Oxo-3-hydroxy-4-phosphobutanoate <=> O-Phospho-4-hydroxy-L-threonine. O-Phospho-4-hydroxy-L-threonine + 2-Oxoglutarate <=> 2-Oxo-3-hydroxy-4-phosphobutanoate + L-Glutamate (R05085, EC 2.6.1.52). Catalysed by phosphoserine aminotransferase: CB0940_03358.
- Pyridoxine phosphate <=> Pyridoxal phosphate. Pyridoxine phosphate + Oxygen <=> Hydrogen peroxide + Pyridoxal phosphate (R00278, EC 1.4.3.5). Catalysed by pyridoxamine 5'-phosphate oxidase: CB0940_11347.
- D-Galactonate <=> 2-Dehydro-3-deoxy-D-galactonate. D-Galactonate <=> 2-Dehydro-3-deoxy-D-galactonate + H2O (R03033, EC 4.2.1.6). Catalysed by galactonate dehydratase: CB0940_03241.
- L-Tryptophan <=> Tryptamine. L-Tryptophan <=> Tryptamine + CO2 (R00685, EC 4.1.1.105, 4.1.1.28). Catalysed by aromatic-L-amino-acid/L-tryptophan decarboxylase: CB0940_08778.
- 2-trans,6-trans-Farnesal <=> Farnesoic acid. 2-trans,6-trans-Farnesal + NAD+ + H2O <=> Farnesoic acid + NADH + H+ (R08146, EC 1.2.1.3). Catalysed by aldehyde dehydrogenase (NAD+): CB0940_00914, CB0940_05132, CB0940_06012, CB0940_06734, CB0940_07045, CB0940_07665, CB0940_09080, CB0940_09793.
- 5,6-Dihydrouracil <=> 3-Ureidopropionate. 5,6-Dihydrouracil + H2O <=> 3-Ureidopropionate (R02269, EC 3.5.2.2). Catalysed by dihydropyrimidinase: CB0940_11822.
- (R)-5,6-Dihydrothymine <=> (R)-3-Ureidoisobutyrate. (R)-5,6-Dihydrothymine + H2O <=> (R)-3-Ureidoisobutyrate (R03055, EC 3.5.2.2). Catalysed by dihydropyrimidinase: CB0940_11822.
- L-Threonine <=> 2-Oxobutanoate. L-Threonine <=> 2-Oxobutanoate + Ammonia (R00996, EC 4.3.1.19). Catalysed by threonine dehydratase: CB0940_01586, CB0940_07893; L-serine/L-threonine ammonia-lyase: CB0940_08559, CB0940_11577.
- (Gal)1 (GlcNAc)2 (S)1 <=> (Gal)1 (GlcNAc)1 (S)1. G13074 + H2O <=> G01391 + N-Acetyl-D-glucosamine (R07809, EC 3.2.1.52). Catalysed by hexosaminidase: CB0940_10554.
- (Gal)1 (GlcNAc)2 (S)2 <=> (Gal)1 (GlcNAc)1 (S)1. G13073 + H2O <=> G01391 + N-Acetyl-D-glucosamine 6-sulfate (R07810, EC 3.2.1.52). Catalysed by hexosaminidase: CB0940_10554.
- L-Tyrosine <=> Tyramine. L-Tyrosine <=> Tyramine + CO2 (R00736, EC 4.1.1.28). Catalysed by aromatic-L-amino-acid/L-tryptophan decarboxylase: CB0940_08778.
- 6,8-Dimethyl-6,7-didehydroergoline <=> Festuclavine. Festuclavine + NAD+ <=> 6,8-Dimethyl-6,7-didehydroergoline + NADH + H+ (R10163, EC 1.5.1.44). Catalysed by festuclavine dehydrogenase: CB0940_09201.
- Ammonia <=> L-Glutamine. ATP + L-Glutamate + Ammonia <=> ADP + Orthophosphate + L-Glutamine (R00253, EC 6.3.1.2). Catalysed by glutamine synthetase: CB0940_00923, CB0940_07871.
- (2R)-3-Sulfolactate <=> 3-Sulfopyruvate. (2R)-3-Sulfolactate + NAD+ <=> 3-Sulfopyruvate + NADH + H+ (R07136, EC 1.1.1.37). Catalysed by malate dehydrogenase: CB0940_03570, CB0940_09126.
- L-Aspartate <=> beta-Alanine. L-Aspartate <=> beta-Alanine + CO2 (R00489, EC 4.1.1.15). Catalysed by glutamate decarboxylase: CB0940_02152, CB0940_02419.
- O-Phospho-L-homoserine <=> L-Threonine. O-Phospho-L-homoserine + H2O <=> L-Threonine + Orthophosphate (R01466, EC 4.2.3.1). Catalysed by threonine synthase: CB0940_07169.
- (GlcNAc)2 (Man)5 (Asn)1 => (GlcNAc)2 (Man)9 (Asn)1. GDP-D-mannose + G10694 <=> GDP + G01813 (R08599, EC 2.4.1.232). Catalysed by alpha 1,6-mannosyltransferase: CB0940_08082.
- 8-Amino-7-(carboxyamino)nonanoate <=> Dethiobiotin. 8-Amino-7-(carboxyamino)nonanoate + ATP <=> Dethiobiotin + ADP + Orthophosphate (R12934, EC 6.3.3.3). Catalysed by bifunctional dethiobiotin synthetase / spermidine---8-amino-7-oxononanoate transaminase: CB0940_05363.
- N-Acetyl-alpha-D-galactosamine 1-phosphate <=> UDP-N-acetyl-D-galactosamine. UTP + N-Acetyl-alpha-D-galactosamine 1-phosphate <=> Diphosphate + UDP-N-acetyl-D-galactosamine (R10183, EC 2.7.7.83). Catalysed by UDP-N-acetylglucosamine/UDP-N-acetylgalactosamine diphosphorylase: CB0940_07856.
- Lycopene <=> gamma-Carotene (R05341, EC 5.5.1.19). Catalysed by 15-cis-phytoene synthase / lycopene beta-cyclase: CB0940_02235.
- Testosterone <=> Dihydrotestosterone. Dihydrotestosterone + NADP+ <=> Testosterone + NADPH + H+ (R02497, EC 1.3.1.22). Catalysed by 3-oxo-5-alpha-steroid 4-dehydrogenase 3 / polyprenol reductase: CB0940_00678.
- S-Adenosyl-L-homocysteine <=> L-Homocysteine. S-Adenosyl-L-homocysteine + H2O <=> Adenosine + L-Homocysteine (R00192, EC 3.13.2.1). Catalysed by adenosylhomocysteinase: CB0940_00624.
- 1D-myo-Inositol 3-phosphate <=> myo-Inositol. 1D-myo-Inositol 3-phosphate + H2O <=> myo-Inositol + Orthophosphate (R01187, EC 3.1.3.25). Catalysed by myo-inositol-1(or 4)-monophosphatase: CB0940_06049, CB0940_06129.
- 5-Hydroxy-L-tryptophan <=> Serotonin. 5-Hydroxy-L-tryptophan <=> Serotonin + CO2 (R02701, EC 4.1.1.28). Catalysed by aromatic-L-amino-acid/L-tryptophan decarboxylase: CB0940_08778.
- L-Arginine <=> Guanidinoacetate. L-Arginine + Glycine <=> L-Ornithine + Guanidinoacetate (R00565, EC 2.1.4.1). Catalysed by glycine amidinotransferase: CB0940_10064.
- (S)-Malate <=> Pyruvate + CO2. (S)-Malate + NADP+ <=> Pyruvate + CO2 + NADPH + H+ (R00216, EC 1.1.1.40). Catalysed by malate dehydrogenase (oxaloacetate-decarboxylating)(NADP+): CB0940_10059.
- D-erythro-3-Methylmalate <=> 2-Oxobutanoate. 2-Oxobutanoate + CO2 + NADH + H+ <=> D-erythro-3-Methylmalate + NAD+ (R00994, EC 1.1.1.85). Catalysed by 3-isopropylmalate dehydrogenase: CB0940_02874, CB0940_11761.
- 2,5-Dioxopentanoate <=> 2-Oxoglutarate. 2,5-Dioxopentanoate + NADP+ + H2O <=> 2-Oxoglutarate + NADPH + H+ (R00264, EC 1.2.1.3). Catalysed by aldehyde dehydrogenase (NAD+): CB0940_00914, CB0940_05132, CB0940_06012, CB0940_06734, CB0940_07045, CB0940_07665, CB0940_09080, CB0940_09793.
- 5-(2-Hydroxyethyl)-4-methylthiazole <=> 4-Methyl-5-(2-phosphooxyethyl)thiazole. ATP + 5-(2-Hydroxyethyl)-4-methylthiazole <=> ADP + 4-Methyl-5-(2-phosphooxyethyl)thiazole (R04448, EC 2.7.1.50). Catalysed by thiamine-phosphate diphosphorylase / hydroxyethylthiazole kinase: CB0940_08542.
- 4-Amino-5-hydroxymethyl-2-methylpyrimidine <=> 4-Amino-2-methyl-5-(phosphooxymethyl)pyrimidine. ATP + 4-Amino-5-hydroxymethyl-2-methylpyrimidine <=> ADP + 4-Amino-2-methyl-5-(phosphooxymethyl)pyrimidine (R03471, EC 2.7.1.49). Catalysed by hydroxymethylpyrimidine/phosphomethylpyrimidine kinase / thiaminase: CB0940_06241.
- 4-Amino-5-hydroxymethyl-2-methylpyrimidine diphosphate + 4-Methyl-5-(2-phosphooxyethyl)thiazole <=> Thiamin monophosphate. 4-Amino-5-hydroxymethyl-2-methylpyrimidine diphosphate + 4-Methyl-5-(2-phosphooxyethyl)thiazole <=> Diphosphate + Thiamin monophosphate (R03223, EC 2.5.1.3). Catalysed by thiamine-phosphate diphosphorylase / hydroxyethylthiazole kinase: CB0940_08542.
- gamma-Carotene <=> beta-Carotene (R03824, EC 5.5.1.19). Catalysed by 15-cis-phytoene synthase / lycopene beta-cyclase: CB0940_02235.
- Prephenate <=> 3-(4-Hydroxyphenyl)pyruvate. Prephenate + NADP+ <=> 3-(4-Hydroxyphenyl)pyruvate + CO2 + NADPH + H+ (R01730, EC 1.3.1.13). Catalysed by prephenate dehydrogenase (NADP+): CB0940_06317.
- 1D-myo-Inositol 1,3,4,6-tetrakisphosphate <=> 1D-myo-Inositol 1,3,4,5,6-pentakisphosphate. ATP + 1D-myo-Inositol 1,3,4,6-tetrakisphosphate <=> ADP + 1D-myo-Inositol 1,3,4,5,6-pentakisphosphate (R03478, EC 2.7.1.140). Catalysed by inositol-polyphosphate multikinase: CB0940_07156.
- 1D-myo-Inositol 1,3,4,5,6-pentakisphosphate <=> Phytic acid. Phytic acid + ADP <=> 1D-myo-Inositol 1,3,4,5,6-pentakisphosphate + ATP (R05202, EC 2.7.1.158). Catalysed by inositol-pentakisphosphate 2-kinase: CB0940_07979.
- L-Arogenate <=> L-Phenylalanine. L-Arogenate <=> L-Phenylalanine + H2O + CO2 (R00691, EC 4.2.1.51). Catalysed by prephenate dehydratase: CB0940_09880.
- L-Glutamate 5-semialdehyde <=> L-Glutamate. L-Glutamate 5-semialdehyde + NADP+ + H2O <=> L-Glutamate + NADPH + H+ (R13148, EC 1.2.1.88). Catalysed by 1-pyrroline-5-carboxylate dehydrogenase: CB0940_00697.
- myo-Inositol <=> D-Glucuronate. myo-Inositol + Oxygen <=> D-Glucuronate + H2O (R01184, EC 1.13.99.1). Catalysed by inositol oxygenase: CB0940_01398.
- O-Acetyl-L-serine + Hydrogen sulfide <=> L-Cysteine. O-Acetyl-L-serine + Hydrogen sulfide <=> L-Cysteine + Acetate (R00897, EC 2.5.1.47). Catalysed by cysteine synthase: CB0940_04624, CB0940_09151; O-acetylhomoserine/O-acetylserine sulfhydrylase: CB0940_02649.
- N-Acylsphingosine <=> Glucosylceramide. UDP-glucose + N-Acylsphingosine <=> UDP + Glucosylceramide (R01497, EC 2.4.1.80). Catalysed by ceramide glucosyltransferase: CB0940_09069.
- Betaine aldehyde <=> Betaine. Betaine aldehyde + NAD+ + H2O <=> Betaine + NADH + 2 H+ (R02565, EC 1.2.1.8). Catalysed by betaine-aldehyde dehydrogenase: CB0940_06601.
- Betaine aldehyde <=> Betaine. Betaine aldehyde + NADP+ + H2O <=> Betaine + NADPH + 2 H+ (R02566, EC 1.2.1.8). Catalysed by betaine-aldehyde dehydrogenase: CB0940_06601.
- UDP-alpha-D-galactose <=> UDP-alpha-D-galactofuranose (R00505, EC 5.4.99.9). Catalysed by UDP-galactopyranose mutase: CB0940_10469.
- Hexadecanoic acid <=> Palmitoyl-CoA. ATP + Hexadecanoic acid + CoA <=> AMP + Palmitoyl-CoA + Diphosphate (R01280, EC 6.2.1.3). Catalysed by long-chain-fatty-acid---CoA ligase: CB0940_02650, CB0940_04179.
- Ubiquinone + NADH + H+ => Ubiquinol + NAD+. Ubiquinone + NADH + H+ + 4 H+ <=> Ubiquinol + NAD+ + 4 H+ (R11945, EC 7.1.1.2). Catalysed by NADH dehydrogenase (ubiquinone) Fe-S protein 1: CB0940_02905; NADH dehydrogenase (ubiquinone) Fe-S protein 2: CB0940_03987; NADH dehydrogenase (ubiquinone) Fe-S protein 3: CB0940_01424; NADH dehydrogenase (ubiquinone) Fe-S protein 7: CB0940_04531; NADH dehydrogenase (ubiquinone) Fe-S protein 8: CB0940_10529; NADH dehydrogenase (ubiquinone) flavoprotein 1: CB0940_08548; NADH dehydrogenase (ubiquinone) flavoprotein 2: CB0940_10589.
- Ubiquinone + Succinate <=> Ubiquinol + Fumarate (R13223, EC 1.3.5.1). Catalysed by succinate dehydrogenase (ubiquinone) flavoprotein subunit: CB0940_01727, CB0940_04097; succinate dehydrogenase (ubiquinone) iron-sulfur subunit: CB0940_11189.
- D-Ribose 5-phosphate <=> 5-Phospho-alpha-D-ribose 1-diphosphate. ATP + D-Ribose 5-phosphate <=> AMP + 5-Phospho-alpha-D-ribose 1-diphosphate (R01049, EC 2.7.6.1). Catalysed by ribose-phosphate pyrophosphokinase: CB0940_01928, CB0940_03614, CB0940_06865.
- (Glc)3 (GlcNAc)2 (Man)9 (PP-Dol)1 + Protein asparagine <=> Dolichyl diphosphate + (Glc)3 (GlcNAc)2 (Man)9 (Asn)1. Protein asparagine + G00008 <=> Dolichyl diphosphate + G00009 (R05976, EC 2.4.99.18). Catalysed by dolichyl-diphosphooligosaccharide---protein glycosyltransferase subunit 4: CB0940_07281; dolichyl-diphosphooligosaccharide---protein glycosyltransferase: CB0940_01954; dolichyl-diphosphooligosaccharide---protein glycosyltransferase subunit 1 (ribophorin I): CB0940_10630; dolichyl-diphosphooligosaccharide---protein glycosyltransferase subunit 2 (ribophorin II): CB0940_01550; dolichyl-diphosphooligosaccharide---protein glycosyltransferase subunit DAD1/OST2: CB0940_03997; dolichyl-diphosphooligosaccharide---protein glycosyltransferase subunit 3/6: CB0940_10553; dolichyl-diphosphooligosaccharide---protein glycosyltransferase subunit DDOST/WBP1: CB0940_08215.
- ADP + Orthophosphate <=> ATP + H2O. ATP + H2O <=> ADP + Orthophosphate (R00086, EC 3.6.1.5). Catalysed by Golgi apyrase: CB0940_06901.
- D-Ribose 5-phosphate + D-Glyceraldehyde 3-phosphate + L-Glutamine <=> Pyridoxal phosphate. D-Ribose 5-phosphate + D-Glyceraldehyde 3-phosphate + L-Glutamine <=> Pyridoxal phosphate + L-Glutamate + 3 H2O + Orthophosphate (R10089, EC 4.3.3.6). Catalysed by pyridoxal 5'-phosphate synthase pdxS subunit: CB0940_09704; pyridoxal 5'-phosphate synthase pdxT subunit: CB0940_08989.
- 2-Oxoadipate <=> Glutaryl-CoA. 2-Oxoadipate + CoA + NAD+ <=> Glutaryl-CoA + CO2 + NADH + H+ (R01933, EC 1.2.1.-). Catalysed by dihydrolipoyl dehydrogenase: CB0940_10101; 2-oxoglutarate dehydrogenase E2 component (dihydrolipoamide succinyltransferase): CB0940_05360.
- 3-Dehydroshikimate <=> 3,4-Dihydroxybenzoate. 3-Dehydroshikimate <=> 3,4-Dihydroxybenzoate + H2O (R01627, EC 4.2.1.118). Catalysed by 3-dehydroshikimate dehydratase: CB0940_06133, CB0940_09467.
- (R)-Mevalonate <=> Mevalonyl-CoA (R13751). Catalysed by mevalonyl-CoA ligase: CB0940_04840, CB0940_11905.
- Anhydromevalonyl-CoA + N5-Hydroxy-L-ornithine <=> N5-Anhydromevalonyl-N5-hydroxy-L-ornithine. N5-Hydroxy-L-ornithine + Anhydromevalonyl-CoA <=> N5-Anhydromevalonyl-N5-hydroxy-L-ornithine + CoA (R13753, EC 2.3.1.-). Catalysed by N5-hydroxy-L-ornithine N5-transacylase: CB0940_04843.
- Malonyl-[acyl-carrier protein] + Hexadecanoyl-[acp] <=> 3-Oxostearoyl-[acp]. Hexadecanoyl-[acp] + Malonyl-[acyl-carrier protein] <=> 3-Oxostearoyl-[acp] + Acyl-carrier protein + CO2 (R07762, EC 2.3.1.179, 2.3.1.199). Catalysed by 3-oxoacyl-[acyl-carrier-protein] synthase II: CB0940_08472; fatty acid elongase 3: CB0940_09732.
- 3-Oxostearoyl-[acp] <=> (3R)-3-Hydroxyoctadecanoyl-[acyl-carrier protein]. 3-Oxostearoyl-[acp] + NADPH + H+ <=> (3R)-3-Hydroxyoctadecanoyl-[acyl-carrier protein] + NADP+ (R07763, EC 1.1.1.100). Catalysed by 3-oxoacyl-[acyl-carrier protein] reductase: CB0940_02284, CB0940_02822, CB0940_06320, CB0940_06647, CB0940_08000, CB0940_08115.
- Octanoic acid <=> [Lipoyl-carrier protein E2]-N6-octanoyl-L-lysine. ATP + Octanoic acid + Lipoyl-carrier protein E2 <=> [Lipoyl-carrier protein E2]-N6-octanoyl-L-lysine + AMP + Diphosphate (R12429, EC 6.3.1.20). Catalysed by lipoate---protein ligase: CB0940_05230.
- Hexadecanoic acid <=> Palmitoyl-CoA. Palmitoyl-CoA + H2O <=> CoA + Hexadecanoic acid (R01274, EC 3.1.2.22). Catalysed by palmitoyl-protein thioesterase: CB0940_03480.
- Palmitoyl-CoA + Retinol <=> CoA + Retinyl palmitate (R02367, EC 2.3.1.76). Catalysed by diacylglycerol O-acyltransferase 1: CB0940_08831.
- Retinol <=> Retinal. Retinol + NAD+ <=> Retinal + NADH + H+ (R02124, EC 1.1.1.1). Catalysed by S-(hydroxymethyl)glutathione dehydrogenase / alcohol dehydrogenase: CB0940_00414; alcohol dehydrogenase, propanol-preferring: CB0940_00286, CB0940_00597, CB0940_01479, CB0940_01584, CB0940_05532, CB0940_07266, CB0940_10382, CB0940_10769.
- Links Retinol and Retinyl ester. Acyl-CoA + Retinol <=> CoA + Retinyl ester (R02366, EC 2.3.1.76). Catalysed by diacylglycerol O-acyltransferase 1: CB0940_08831.
- 11-cis-Retinol <=> 11-cis-Retinyl palmitate. Palmitoyl-CoA + 11-cis-Retinol <=> CoA + 11-cis-Retinyl palmitate (R08381, EC 2.3.1.76). Catalysed by diacylglycerol O-acyltransferase 1: CB0940_08831.
- CoA <=> Acyl-carrier protein. CoA + Apo-[acyl-carrier protein] <=> Adenosine 3',5'-bisphosphate + Acyl-carrier protein (R01625, EC 2.7.8.-). Catalysed by 4'-phosphopantetheinyl transferase: CB0940_08990.
- Hexadecanoyl-[acp] <=> Palmitoyl-CoA. Hexadecanoyl-[acp] + CoA <=> Palmitoyl-CoA + Acyl-carrier protein (R10700, EC 2.3.1.86). Catalysed by fatty acid synthase subunit beta, fungi type: CB0940_02992, CB0940_06562.
- Malonyl-CoA <=> Very-long-chain 3-oxoacyl-CoA. Very-long-chain acyl-CoA + Malonyl-CoA <=> Very-long-chain 3-oxoacyl-CoA + CO2 + CoA (R10825, EC 2.3.1.199). Catalysed by fatty acid elongase 3: CB0940_09732.
- Acetoacetyl-CoA <=> Acetoacetate. Succinyl-CoA + Acetoacetate <=> Succinate + Acetoacetyl-CoA (R00410, EC 2.8.3.5). Catalysed by 3-oxoacid CoA-transferase: CB0940_08097, CB0940_10594.
- Acetoacetyl-CoA <=> Acetoacetate. ATP + Acetoacetate + CoA <=> AMP + Diphosphate + Acetoacetyl-CoA (R01357, EC 6.2.1.16). Catalysed by acetoacetyl-CoA synthetase: CB0940_01027, CB0940_03285, CB0940_05014, CB0940_09095.
- Acetoacetyl-CoA <=> (S)-3-Hydroxybutanoyl-CoA. (S)-3-Hydroxybutanoyl-CoA + NADP+ <=> Acetoacetyl-CoA + NADPH + H+ (R01976, EC 1.1.1.157). Catalysed by 3-hydroxybutyryl-CoA dehydrogenase: CB0940_06518.
- Episterol <=> 5,7,24(28)-Ergostatrienol. Episterol + 2 Ferrocytochrome b5 + Oxygen + 2 H+ <=> 5,7,24(28)-Ergostatrienol + 2 Ferricytochrome b5 + 2 H2O (R07505). Catalysed by Delta7-sterol 5-desaturase: CB0940_09933.
- Carnosine <=> beta-Alanyl-N(pi)-methyl-L-histidine. S-Adenosyl-L-methionine + Carnosine <=> S-Adenosyl-L-homocysteine + beta-Alanyl-N(pi)-methyl-L-histidine (R02144, EC 2.1.1.22). Catalysed by carnosine N-methyltransferase: CB0940_02414, CB0940_11472.
- 3-Oxopropanoate <=> beta-Alanine. beta-Alanine + 2-Oxoglutarate <=> 3-Oxopropanoate + L-Glutamate (R00908, EC 2.6.1.19). Catalysed by 4-aminobutyrate aminotransferase / (S)-3-amino-2-methylpropionate transaminase: CB0940_03398.
- Methylmalonate <=> (R)-Methylmalonyl-CoA. Methylmalonate + CoA + ATP <=> (R)-Methylmalonyl-CoA + AMP + Diphosphate (R03383, EC 6.2.1.-). Catalysed by malonyl-CoA/methylmalonyl-CoA synthetase: CB0940_01520.
- Propanoyl-CoA <=> 2-Methylacetoacetyl-CoA. Propanoyl-CoA + Acetyl-CoA <=> CoA + 2-Methylacetoacetyl-CoA (R00927, EC 2.3.1.16). Catalysed by acetyl-CoA acyltransferase 1: CB0940_03290, CB0940_06110, CB0940_07986.
- Propanoyl-CoA <=> Enzyme N6-(S-propyldihydrolipoyl)lysine. Propanoyl-CoA + Enzyme N6-(dihydrolipoyl)lysine <=> CoA + Enzyme N6-(S-propyldihydrolipoyl)lysine (R10998, EC 2.3.1.168). Catalysed by 2-oxoisovalerate dehydrogenase E2 component (dihydrolipoyl transacylase): CB0940_00698.
- L-Glutamate <=> L-Glutamine. L-Glutamine + H2O <=> L-Glutamate + Ammonia (R00256, EC 6.3.5.5). Catalysed by carbamoyl-phosphate synthase large subunit: CB0940_03847; carbamoyl-phosphate synthase small subunit: CB0940_08852; carbamoyl-phosphate synthase / aspartate carbamoyltransferase: CB0940_06934.
- 2-Oxoglutaramate <=> 2-Oxoglutarate. 2-Oxoglutaramate + H2O <=> 2-Oxoglutarate + Ammonia (R00269, EC 3.5.1.3). Catalysed by omega-amidase: CB0940_07685.
- 2-Oxoglutarate <=> L-Glutamate. 2 L-Glutamate + NAD+ <=> L-Glutamine + 2-Oxoglutarate + NADH + H+ (R00093, EC 1.4.1.14). Catalysed by glutamate synthase (NADH): CB0940_03694.
- L-Glutamate <=> (S)-1-Pyrroline-5-carboxylate. (S)-1-Pyrroline-5-carboxylate + NAD+ + 2 H2O <=> L-Glutamate + NADH + H+ (R00707, EC 1.2.1.88). Catalysed by 1-pyrroline-5-carboxylate dehydrogenase: CB0940_00697.
- 2-Oxoglutarate <=> L-Glutamate. L-Glutamate + NAD+ + H2O <=> 2-Oxoglutarate + Ammonia + NADH + H+ (R00243, EC 1.4.1.2). Catalysed by glutamate dehydrogenase: CB0940_10202.
- Glycine + 2-Oxoglutarate <=> Glyoxylate + L-Glutamate. Glycine + H2O + Oxygen <=> Glyoxylate + Ammonia + Hydrogen peroxide (R00366, EC 1.4.3.3). Catalysed by D-amino-acid oxidase: CB0940_06796, CB0940_08860.
- Glyoxylate <=> (4R)-4-Hydroxy-2-oxoglutarate. (4R)-4-Hydroxy-2-oxoglutarate <=> Pyruvate + Glyoxylate (R00471, EC 4.1.3.16). Catalysed by 4-hydroxy-2-oxoglutarate aldolase: CB0940_01575.
- (4R)-4-Hydroxy-2-oxoglutarate <=> L-erythro-4-Hydroxyglutamate. L-erythro-4-Hydroxyglutamate + 2-Oxoglutarate <=> (4R)-4-Hydroxy-2-oxoglutarate + L-Glutamate (R05052, EC 2.6.1.1). Catalysed by aspartate aminotransferase, cytoplasmic: CB0940_04365, CB0940_11836, CB0940_11998; aspartate aminotransferase, mitochondrial: CB0940_00310.
- L-erythro-4-Hydroxyglutamate <=> L-1-Pyrroline-3-hydroxy-5-carboxylate. L-1-Pyrroline-3-hydroxy-5-carboxylate + NAD+ + 2 H2O <=> L-erythro-4-Hydroxyglutamate + NADH + H+ (R04444, EC 1.2.1.88). Catalysed by 1-pyrroline-5-carboxylate dehydrogenase: CB0940_00697.
- L-erythro-4-Hydroxyglutamate <=> L-1-Pyrroline-3-hydroxy-5-carboxylate. L-1-Pyrroline-3-hydroxy-5-carboxylate + NADP+ + 2 H2O <=> L-erythro-4-Hydroxyglutamate + NADPH + H+ (R04445, EC 1.2.1.88). Catalysed by 1-pyrroline-5-carboxylate dehydrogenase: CB0940_00697.
- L-erythro-4-Hydroxyglutamate <=> L-4-Hydroxyglutamate semialdehyde. L-erythro-4-Hydroxyglutamate + NADH + H+ <=> L-4-Hydroxyglutamate semialdehyde + NAD+ + H2O (R05051, EC 1.2.1.88). Catalysed by 1-pyrroline-5-carboxylate dehydrogenase: CB0940_00697.
- L-Serine + Glyoxylate <=> Glycine + Hydroxypyruvate. L-Serine + Pyruvate <=> Hydroxypyruvate + L-Alanine (R00585, EC 2.6.1.51). Catalysed by alanine-glyoxylate transaminase / serine-glyoxylate transaminase / serine-pyruvate transaminase: CB0940_04987.
- Pyridoxine <=> Pyridoxine phosphate. ATP + Pyridoxine <=> ADP + Pyridoxine phosphate (R01909, EC 2.7.1.35). Catalysed by pyridoxine kinase: CB0940_04512.
- Glycine <=> L-Threonine. L-Threonine <=> Glycine + Acetaldehyde (R00751, EC 4.1.2.48). Catalysed by threonine aldolase: CB0940_01157, CB0940_03457.
- alpha-Aminopropiononitrile <=> Alanine. alpha-Aminopropiononitrile + 2 H2O <=> Alanine + Ammonia (R03542, EC 3.5.5.1). Catalysed by nitrilase: CB0940_03018, CB0940_05325, CB0940_08822.
- gamma-Amino-gamma-cyanobutanoate <=> Glutamate. gamma-Amino-gamma-cyanobutanoate + 2 H2O <=> Glutamate + Ammonia (R01887, EC 3.5.5.1). Catalysed by nitrilase: CB0940_03018, CB0940_05325, CB0940_08822.
